PHAs Metabolism in an organism or community that the file does not name
Subsystem of NT5023 (franciscozorrilla/melanie_screen_GEMs), a genome-scale metabolic model of an organism or community that the file does not name. It holds 4 reactions.
The model file names no subsystems; reactions are grouped by the subsystem or pathway that their identifiers have in BiGG, VMH, KEGG or MetaCyc, so a group may be only a fragment of its pathway.

1. 3 Hydroxyacyl ACPCoA Transacylase
   (R)-3-Hydroxydodecanoyl-[acyl-carrier protein] + Coenzyme A <-> Acyl carrier protein + (R)-3-Hydroxydodecanoyl-CoA  (cytosol)

2. 3 Hydroxyacyl ACPCoA Transacylase
   (R)-3-Hydroxyhexanoyl-[acyl-carrier protein] + Coenzyme A <-> Acyl carrier protein + (R)-Hydroxyhexanoyl-CoA  (cytosol)

3. 3R  3 Hydroxyacyl CoANADP oxidoreductase, EC 1.1.1.36
   3-Oxohexanoyl-CoA + H+ + Nicotinamide adenine dinucleotide phosphate - reduced <-> Nicotinamide adenine dinucleotide phosphate + (R)-Hydroxyhexanoyl-CoA  (cytosol)

4. R  Hydroxyacyl CoANADP oxidoreductase
   3-Oxododecanoyl-CoA + H+ + Nicotinamide adenine dinucleotide phosphate - reduced <-> Nicotinamide adenine dinucleotide phosphate + (R)-3-Hydroxydodecanoyl-CoA  (cytosol)